One subsystem of AGORA2 Streptococcus agalactiae GB00884, a genome-scale metabolic model of Streptococcus agalactiae GB00884, version 2.01: 13 reactions and 7 genes.

1. ATP phosphoribosyltransferase, EC 2.4.2.17
   ATP + 5-Phospho-alpha-D-ribose 1-diphosphate → Diphosphate + 1-(5-Phosphoribosyl)-ATP  (cytosol)

2. phosphoribosyl-ATP pyrophosphatase, EC 3.6.1.31
   H2O + 1-(5-Phosphoribosyl)-ATP → H+ + Diphosphate + 1-(5-Phosphoribosyl)-AMP  (cytosol)

3. phosphoribosyl-AMP cyclohydrolase, EC 3.5.4.19
   H2O + 1-(5-Phosphoribosyl)-AMP → 1-(5-Phosphoribosyl)-5-[(5-phosphoribosylamino)methylideneamino]imidazole-4-carboxamide  (cytosol)

4. 1-(5-phosphoribosyl)-5-[(5-phosphoribosylamino)methylideneamino)imidazole-4-carboxamide isomerase, EC 5.3.1.16
   1-(5-Phosphoribosyl)-5-[(5-phosphoribosylamino)methylideneamino]imidazole-4-carboxamide ⇌ 5-[(5-phospho-1-deoxyribulos-1-ylamino)methylideneamino]-1-(5-phosphoribosyl)imidazole-4-carboxamide  (cytosol)

5. Imidazole-glycerol-3-phosphate synthase, EC 2.4.2.-
   L-glutamine + 5-[(5-phospho-1-deoxyribulos-1-ylamino)methylideneamino]-1-(5-phosphoribosyl)imidazole-4-carboxamide → 5-Amino-1-(5-Phospho-D-ribosyl)imidazole-4-carboxamide + D-erythro-1-(Imidazol-4-yl)glycerol 3-phosphate + L-glutamate + H+  (cytosol)

6. imidazoleglycerol-phosphate dehydratase, EC 4.2.1.19
   D-erythro-1-(Imidazol-4-yl)glycerol 3-phosphate → H2O + 3-(Imidazol-4-yl)-2-oxopropyl phosphate  (cytosol)

7. Histidinol-phosphate aminotransferase (EC 2.6.1.9)
   2-Oxoglutarate + L-Histidinol phosphate ⇌ L-glutamate + 3-(Imidazol-4-yl)-2-oxopropyl phosphate  (cytosol)

8. formimidoylglutamase, EC 3.5.3.8
   N-Formimidoyl-L-glutamate + H2O + H+ → Formamide + L-glutamate  (cytosol)
   Genes: SAG0344_RS117890

9. histidinol-phosphatase, EC 3.1.3.15
   H2O + L-Histidinol phosphate → L-Histidinol + phosphate  (cytosol)
   Genes: 1154935.3.420_11.peg or 1154935.3.421_11.peg

10. histidinol dehydrogenase, EC 1.1.1.23
   H2O + L-Histidinol + 2 NAD+ → 3 H+ + L-histidine + 2 NADH  (cytosol)

11. Histidine Decarboxylase, EC 4.1.1.22, 4.1.1.28
   H+ + L-histidine → CO2 + Histamine  (cytosol)
   Genes: SAG0344_RS113940 or WP_000019267.1

12. Imidazole Acetaldeyde Dehydrogenase, EC 1.2.1.3
   H2O + imidazole-4-acetaldehyde + NAD+ → 2 H+ + imidazol-4-ylacetate + NADH  (cytosol)
   Genes: WP_000323650.1

13. N-Formyl-L-aspartate amidohydrolase
   H2O + N-Formyl-L-aspartate ⇌ L-aspartate + Formate  (cytosol)
   Genes: SAG0344_RS117020

Subsystem: Histidine metabolism